# Microbial metabolism in diverse environments - Methylocystis parvus (part 2 of 2)
KEGG pathway mpar01120
Organism: Methylocystis parvus (Prokaryotes > Bacteria > Alphaproteobacteria > Methylocystis)
The steps and any description are KEGG's general ones. This genome's genes are matched to them by orthology.
Only part of this genome's gene assignments is listed here.

## Further reactions
D-Fructose 6-phosphate <=> D-Fructose 1,6-bisphosphate. ATP + D-Fructose 6-phosphate <=> ADP + D-Fructose 1,6-bisphosphate (R00756, EC 2.7.1.11). Catalysed by ATP-dependent phosphofructokinase / diphosphate-dependent phosphofructokinase: F7D14_02680.
Oxaloacetate <=> Phosphoenolpyruvate. ATP + Oxaloacetate <=> ADP + Phosphoenolpyruvate + CO2 (R00341, EC 4.1.1.49). Catalysed by phosphoenolpyruvate carboxykinase (ATP): F7D14_01830.
(Z)-But-2-ene-1,2,3-tricarboxylate <=> (2S,3R)-3-Hydroxybutane-1,2,3-tricarboxylate. (2S,3R)-3-Hydroxybutane-1,2,3-tricarboxylate <=> (Z)-But-2-ene-1,2,3-tricarboxylate + H2O (R04425, EC 4.2.1.99). Catalysed by aconitate hydratase A / 2-methylisocitrate dehydratase: acnA.
Nitric oxide <=> Nitrous oxide. 2 Nitric oxide + 2 Ferrocytochrome c + 2 H+ <=> Nitrous oxide + 2 Ferricytochrome c + H2O (R00294, EC 1.7.2.5). Catalysed by nitric oxide reductase subunit B: F7D14_08990.
Acetylene <=> Ethylene. Acetylene + Reduced ferredoxin + 2 H+ + ATP + H2O <=> Ethylene + Oxidized ferredoxin + ADP + Orthophosphate (R05496, EC 1.18.6.1). Catalysed by nitrogenase molybdenum-iron protein alpha chain: nifD (F7D14_19125); nitrogenase iron protein NifH: nifH (F7D14_08695), nifH (F7D14_19120); nitrogenase molybdenum-iron protein beta chain: nifK (F7D14_19130).
Glycolate <=> Glyoxylate. Glycolate + Oxygen <=> Glyoxylate + Hydrogen peroxide (R00475, EC 1.1.3.15). Catalysed by glycolate dehydrogenase FAD-linked subunit: F7D14_01195; glycolate dehydrogenase FAD-binding subunit: glcE (F7D14_01190); glycolate dehydrogenase iron-sulfur subunit: glcF (F7D14_01185).
Glycolate <=> Glyoxylate. Glycolate + Acceptor <=> Glyoxylate + Reduced acceptor (R00476, EC 1.1.99.14). Catalysed by glycolate dehydrogenase FAD-linked subunit: F7D14_01195; glycolate dehydrogenase FAD-binding subunit: glcE; glycolate dehydrogenase iron-sulfur subunit: glcF.
Glycolate <=> Glyoxylate. Glycolate + NAD+ <=> Glyoxylate + NADH + H+ (R00717, EC 1.1.1.26, 1.1.1.29). Catalysed by glyoxylate reductase: F7D14_05305; glycerate dehydrogenase: F7D14_09145.
Fumarate + Acetoacetate <=> 4-Fumarylacetoacetate. Acetoacetate + Fumarate <=> 4-Fumarylacetoacetate + H2O (R01364, EC 3.7.1.2). Catalysed by fumarylacetoacetate (FAA) hydrolase: F7D14_10390.
Pyruvate <=> Phosphoenolpyruvate. ATP + Pyruvate <=> ADP + Phosphoenolpyruvate (R00200, EC 2.7.1.40). Catalysed by pyruvate kinase: F7D14_04215, pyk (F7D14_16535).
Pyruvate <=> Acetyl-CoA. Pyruvate + CoA + NAD+ <=> Acetyl-CoA + CO2 + NADH + H+ (R00209, EC 1.2.1.104). Catalysed by pyruvate dehydrogenase E1 component subunit alpha: pdhA (F7D14_15395); pyruvate dehydrogenase E1 component subunit beta: F7D14_15400; dihydrolipoyl dehydrogenase: lpdA (F7D14_01030), F7D14_02350; pyruvate dehydrogenase E2 component (dihydrolipoyllysine-residue acetyltransferase): F7D14_15405.
Succinate semialdehyde <=> Succinate. Succinate semialdehyde + NAD+ + H2O <=> Succinate + NADH + H+ (R00713, EC 1.2.1.16). Catalysed by succinate-semialdehyde dehydrogenase / glutarate-semialdehyde dehydrogenase: F7D14_17415.
Succinate semialdehyde <=> Succinate. Succinate semialdehyde + NADP+ + H2O <=> Succinate + NADPH + H+ (R00714, EC 1.2.1.16, 1.2.1.79). Catalysed by succinate-semialdehyde dehydrogenase / glutarate-semialdehyde dehydrogenase: F7D14_17415.
(S)-3-Hydroxybutanoyl-CoA <=> Acetoacetyl-CoA. (S)-3-Hydroxybutanoyl-CoA + NADP+ <=> Acetoacetyl-CoA + NADPH + H+ (R01976, EC 1.1.1.157). Catalysed by 3-hydroxybutyryl-CoA dehydrogenase: F7D14_06155.
L-Glutamate <=> L-Glutamine. 2 L-Glutamate + 2 Oxidized ferredoxin <=> L-Glutamine + 2-Oxoglutarate + 2 Reduced ferredoxin + 2 H+ (R00021, EC 1.4.7.1). Catalysed by glutamate synthase (ferredoxin): gltB (F7D14_16435).
L-Glutamate <=> L-Glutamine. 2 L-Glutamate + NADP+ <=> L-Glutamine + 2-Oxoglutarate + NADPH + H+ (R00114, EC 1.4.1.13). Catalysed by glutamate synthase (NADPH) small chain: F7D14_16430.
L-Glutamate <=> 2-Oxoglutarate. L-Glutamate + NAD+ + H2O <=> 2-Oxoglutarate + Ammonia + NADH + H+ (R00243, EC 1.4.1.2, 1.4.1.3). Catalysed by glutamate dehydrogenase (NAD(P)+): F7D14_10450; glutamate dehydrogenase: F7D14_04385.
2-Oxoglutarate <=> Succinyl-CoA. 2-Oxoglutarate + CoA + NAD+ <=> Succinyl-CoA + CO2 + NADH + H+ (R08549, EC 1.2.1.105). Catalysed by 2-oxoglutarate dehydrogenase E1 component: F7D14_03825; dihydrolipoyl dehydrogenase: lpdA, F7D14_02350; 2-oxoglutarate dehydrogenase E2 component (dihydrolipoamide succinyltransferase): odhB (F7D14_03820).
L-Glutamate <=> L-Glutamyl-tRNA(Glu). tRNA(Glu) + L-Glutamate + ATP <=> L-Glutamyl-tRNA(Glu) + Diphosphate + AMP (R05578, EC 6.1.1.17). Catalysed by glutamyl-tRNA synthetase: F7D14_10285, F7D14_19240.
5-Aminolevulinate <=> Porphobilinogen. 2 5-Aminolevulinate <=> Porphobilinogen + 2 H2O (R00036, EC 4.2.1.24). Catalysed by porphobilinogen synthase: hemB (F7D14_16555).
Porphobilinogen <=> Hydroxymethylbilane. 4 Porphobilinogen + H2O <=> Hydroxymethylbilane + 4 Ammonia (R00084, EC 2.5.1.61). Catalysed by hydroxymethylbilane synthase: hemC (F7D14_15505).
Hydroxymethylbilane <=> Uroporphyrinogen III. Hydroxymethylbilane <=> Uroporphyrinogen III + H2O (R03165, EC 4.2.1.75). Catalysed by uroporphyrinogen-III synthase: F7D14_15500.
Uroporphyrinogen III <=> Precorrin 2. 2 S-Adenosyl-L-methionine + Uroporphyrinogen III <=> 2 S-Adenosyl-L-homocysteine + Precorrin 2 (R03194, EC 2.1.1.107). Catalysed by uroporphyrin-III C-methyltransferase / precorrin-2 dehydrogenase / sirohydrochlorin ferrochelatase: cobA (F7D14_15490).
Precorrin 2 <=> Sirohydrochlorin. Precorrin 2 + NAD+ <=> Sirohydrochlorin + NADH + H+ (R03947, EC 1.3.1.76). Catalysed by uroporphyrin-III C-methyltransferase / precorrin-2 dehydrogenase / sirohydrochlorin ferrochelatase: cobA.
3-Phospho-D-glycerate <=> 3-Phosphonooxypyruvate. 3-Phospho-D-glycerate + NAD+ <=> 3-Phosphonooxypyruvate + NADH + H+ (R01513, EC 1.1.1.95). Catalysed by D-3-phosphoglycerate dehydrogenase / 2-oxoglutarate reductase: F7D14_05760.
D-Fructose 6-phosphate <=> D-Fructose 1,6-bisphosphate. Diphosphate + D-Fructose 6-phosphate <=> Orthophosphate + D-Fructose 1,6-bisphosphate (R00764, EC 2.7.1.90). Catalysed by ATP-dependent phosphofructokinase / diphosphate-dependent phosphofructokinase: F7D14_02680.
D-Ribose 5-phosphate <=> 5-Phospho-alpha-D-ribose 1-diphosphate. ATP + D-Ribose 5-phosphate <=> AMP + 5-Phospho-alpha-D-ribose 1-diphosphate (R01049, EC 2.7.6.1). Catalysed by ribose-phosphate pyrophosphokinase: F7D14_03745, F7D14_18985.
D-Lysine <=> 6-Amino-2-oxohexanoate. D-Lysine + 2-Oxo acid <=> 6-Amino-2-oxohexanoate + D-Amino acid (R02851, EC 2.6.1.21). Catalysed by D-alanine transaminase: F7D14_15000.
L-Serine <=> O-Acetyl-L-serine. L-Serine + Acetyl-CoA <=> O-Acetyl-L-serine + CoA (R00586, EC 2.3.1.30). Catalysed by serine O-acetyltransferase: F7D14_08090, cysE (F7D14_08625), F7D14_10000, cysE (F7D14_11350), cysE (F7D14_11685), F7D14_18185, cysE (F7D14_19190).
Hydrogen sulfide + O-Acetyl-L-serine <=> Acetate + L-Cysteine. O-Acetyl-L-serine + Hydrogen sulfide <=> L-Cysteine + Acetate (R00897, EC 2.5.1.47). Catalysed by cysteine synthase: cysK (F7D14_10005), F7D14_16270, cysK (F7D14_17305).
L-Serine <=> 5,10-Methylenetetrahydromethanopterin. L-Serine + 5,6,7,8-Tetrahydromethanopterin <=> 5,10-Methylenetetrahydromethanopterin + Glycine + H2O (R09099, EC 2.1.2.1). Catalysed by glycine hydroxymethyltransferase: F7D14_07765, F7D14_14935.
5,10-Methylenetetrahydromethanopterin <=> 5,10-Methenyltetrahydromethanopterin. 5,10-Methylenetetrahydromethanopterin + NADP+ <=> 5,10-Methenyltetrahydromethanopterin + NADPH (R08059, EC 1.5.1.-). Catalysed by methylenetetrahydrofolate/methylenetetrahydromethanopterin dehydrogenase (NADP+): F7D14_09150.
2-Phospho-D-glycerate <=> 3-Phospho-D-glycerate (R01518, EC 5.4.2.11). Catalysed by 2,3-bisphosphoglycerate-dependent phosphoglycerate mutase: F7D14_15475; 2,3-bisphosphoglycerate-dependent phosphoglycerate mutase: F7D14_06415.
alpha-D-Glucose 6-phosphate <=> beta-D-Fructose 6-phosphate (R02740, EC 5.3.1.9). Catalysed by glucose-6-phosphate isomerase: F7D14_00830.
Homogentisate <=> 4-Maleylacetoacetate. Homogentisate + Oxygen <=> 4-Maleylacetoacetate (R02519, EC 1.13.11.5). Catalysed by homogentisate 1,2-dioxygenase: F7D14_10395.
4-Maleylacetoacetate <=> 4-Fumarylacetoacetate (R03181, EC 5.2.1.2). Catalysed by maleylacetoacetate isomerase: maiA (F7D14_10405).
3-Fumarylpyruvate <=> Fumarate + Pyruvate. 3-Fumarylpyruvate + H2O <=> Fumarate + Pyruvate (R01085, EC 3.7.1.20). Catalysed by fumarylpyruvate hydrolase: F7D14_05140.
Formate <=> CO2. Formate + NAD+ <=> H+ + CO2 + NADH (R00519, EC 1.17.1.9). Catalysed by formate dehydrogenase: F7D14_02205; formate dehydrogenase major subunit: F7D14_10740, F7D14_12005; formate dehydrogenase iron-sulfur subunit: F7D14_10735; formate dehydrogenase subunit delta: F7D14_10750.
Formylmethanofuran <=> Formate. Formylmethanofuran + H2O <=> Formate + Methanofuran (R08060, EC 1.2.7.12). Catalysed by formylmethanofuran dehydrogenase subunit A: F7D14_18750; formylmethanofuran dehydrogenase subunit B: F7D14_18755; formylmethanofuran dehydrogenase subunit C: F7D14_18740.
Formaldehyde <=> 5,10-Methylenetetrahydromethanopterin. 5,6,7,8-Tetrahydromethanopterin + Formaldehyde <=> 5,10-Methylenetetrahydromethanopterin + H2O (R08058, EC 4.2.1.147). Catalysed by 5,6,7,8-tetrahydromethanopterin hydro-lyase: fae (F7D14_05065), fae (F7D14_05070), fae (F7D14_07930), fae (F7D14_11835), fae (F7D14_12840).
L-Aspartate 4-semialdehyde <=> (2S,4S)-4-Hydroxy-2,3,4,5-tetrahydrodipicolinate. L-Aspartate 4-semialdehyde + Pyruvate <=> (2S,4S)-4-Hydroxy-2,3,4,5-tetrahydrodipicolinate + H2O (R10147, EC 4.3.3.7). Catalysed by 4-hydroxy-tetrahydrodipicolinate synthase: F7D14_11590.
3-Hydroxypimeloyl-CoA <=> 3-Oxopimeloyl-CoA. 3-Hydroxypimeloyl-CoA + NAD+ <=> 3-Oxopimeloyl-CoA + NADH + H+ (R05305, EC 1.1.1.35). Catalysed by 3-hydroxyacyl-CoA dehydrogenase / enoyl-CoA hydratase / 3-hydroxybutyryl-CoA epimerase: F7D14_10560.
Ammonia <=> L-Glutamine. ATP + L-Glutamate + Ammonia <=> ADP + Orthophosphate + L-Glutamine (R00253, EC 6.3.1.2). Catalysed by glutamine synthetase: glnA (F7D14_12375).
Acrylic acid <=> Acrylamide. Acrylic acid + Ammonia <=> Acrylamide + H2O (R05551, EC 3.5.1.4). Catalysed by amidase: F7D14_14070.
3'-Phosphoadenylyl sulfate <=> Adenylyl sulfate. 3'-Phosphoadenylyl sulfate + H2O <=> Adenylyl sulfate + Orthophosphate (R00508, EC 3.1.3.7). Catalysed by 3'(2'), 5'-bisphosphate nucleotidase: F7D14_12175.
Hydrogen sulfide <=> Polysulfide. n Hydrogen sulfide + n Quinone <=> Polysulfide + n Hydroquinone (R10152, EC 1.8.5.4). Catalysed by sulfide:quinone oxidoreductase: F7D14_06560.
Methanethiol <=> Hydrogen sulfide. Methanethiol + Oxygen + H2O <=> Hydrogen sulfide + Formaldehyde + Hydrogen peroxide (R01851, EC 1.8.3.4). Catalysed by methanethiol oxidase: F7D14_11710.
Nitrogen <=> Ammonia. 16 ATP + Nitrogen + 8 Reduced ferredoxin + 8 H+ + 16 H2O <=> 16 Orthophosphate + 16 ADP + 8 Oxidized ferredoxin + 2 Ammonia + Hydrogen (R05185, EC 1.18.6.1). Catalysed by nitrogenase molybdenum-iron protein alpha chain: nifD; nitrogenase iron protein NifH: nifH; nitrogenase molybdenum-iron protein beta chain: nifK.
Thiosulfate <=> Sulfite. Thiosulfate + Cyanide ion <=> Sulfite + Thiocyanate (R01931, EC 2.8.1.1). Catalysed by thiosulfate/3-mercaptopyruvate sulfurtransferase: sseA (F7D14_12385).
D-Glucose 1-phosphate <=> UDP-glucose. UTP + D-Glucose 1-phosphate <=> Diphosphate + UDP-glucose (R00289, EC 2.7.7.9). Catalysed by UTP--glucose-1-phosphate uridylyltransferase: galU (F7D14_03680).
UDP-glucose <=> UDP-glucuronate. UDP-glucose + H2O + 2 NAD+ <=> UDP-glucuronate + 2 NADH + 2 H+ (R00286, EC 1.1.1.22). Catalysed by UDPglucose 6-dehydrogenase: F7D14_07890, F7D14_09025.
O-Phospho-L-serine <=> L-Serine. O-Phospho-L-serine + H2O <=> L-Serine + Orthophosphate (R00582, EC 3.1.3.3). Catalysed by phosphoserine phosphatase: serB (F7D14_17885).
Ethanol <=> Acetaldehyde. Ethanol + NAD+ <=> Acetaldehyde + NADH + H+ (R00754, EC 1.1.1.1). Catalysed by alcohol dehydrogenase, propanol-preferring: F7D14_02650.
D-Fructose 1-phosphate <=> Glycerone phosphate. D-Fructose 1-phosphate <=> Glycerone phosphate + D-Glyceraldehyde (R02568, EC 4.1.2.13). Catalysed by fructose-bisphosphate aldolase, class II: F7D14_04180.
D-Glucose 1-phosphate <=> alpha-D-Glucose 6-phosphate (R00959, EC 5.4.2.2). Catalysed by phosphoglucomutase: F7D14_13095; phosphomannomutase / phosphoglucomutase: F7D14_14180.
Benzoyl phosphate <=> Benzoate. Benzoyl phosphate + H2O <=> Benzoate + Orthophosphate (R01421, EC 3.6.1.7). Catalysed by acylphosphatase: F7D14_00725, F7D14_08020.
Pyridoxine <=> Pyridoxal. Pyridoxine + NADP+ <=> Pyridoxal + NADPH + H+ (R01708, EC 1.1.1.65). Catalysed by pyridoxine 4-dehydrogenase: F7D14_11115.
Pyridoxamine <=> Pyridoxal. Pyridoxamine + H2O + Oxygen <=> Pyridoxal + Ammonia + Hydrogen peroxide (R01710, EC 1.4.3.5). Catalysed by pyridoxamine 5'-phosphate oxidase: pdxH (F7D14_06400), pdxH (F7D14_13205).
Pyridoxine <=> Pyridoxal. Pyridoxine + Oxygen <=> Pyridoxal + Hydrogen peroxide (R01711, EC 1.4.3.5). Catalysed by pyridoxamine 5'-phosphate oxidase: pdxH.
L-Homoserine <=> O-Phospho-L-homoserine. ATP + L-Homoserine <=> ADP + O-Phospho-L-homoserine (R01771, EC 2.7.1.39). Catalysed by homoserine kinase type II: thrB (F7D14_12480).
O-Phospho-L-homoserine <=> L-Threonine. O-Phospho-L-homoserine + H2O <=> L-Threonine + Orthophosphate (R01466, EC 4.2.3.1). Catalysed by threonine synthase: F7D14_02040.
L-Homoserine <=> L-Aspartate 4-semialdehyde. L-Homoserine + NAD+ <=> L-Aspartate 4-semialdehyde + NADH + H+ (R01773, EC 1.1.1.3). Catalysed by homoserine dehydrogenase: F7D14_14775.
L-Homoserine <=> L-Aspartate 4-semialdehyde. L-Homoserine + NADP+ <=> L-Aspartate 4-semialdehyde + NADPH + H+ (R01775, EC 1.1.1.3). Catalysed by homoserine dehydrogenase: F7D14_14775.
L-Homoserine <=> O-Succinyl-L-homoserine. Succinyl-CoA + L-Homoserine <=> CoA + O-Succinyl-L-homoserine (R01777, EC 2.3.1.46). Catalysed by homoserine O-acetyltransferase/O-succinyltransferase: F7D14_04835; homoserine O-succinyltransferase/O-acetyltransferase: F7D14_08125, F7D14_14085.
(4R,7R)-4-Isopropenyl-7-methyl-2-oxo-oxepanone <=> (3R)-6-Hydroxy-3-isopropenyl-heptanoate. (4R,7R)-4-Isopropenyl-7-methyl-2-oxo-oxepanone + H2O <=> (3R)-6-Hydroxy-3-isopropenyl-heptanoate (R06390, EC 3.1.1.83). Catalysed by epsilon-lactone hydrolase: F7D14_05420, F7D14_13040, F7D14_18690.
epsilon-Caprolactone <=> 6-Hydroxyhexanoic acid. epsilon-Caprolactone + H2O <=> 6-Hydroxyhexanoic acid (R03751, EC 3.1.1.83). Catalysed by epsilon-lactone hydrolase: F7D14_05420, F7D14_13040, F7D14_18690.
N-Succinyl-LL-2,6-diaminoheptanedioate <=> LL-2,6-Diaminoheptanedioate. N-Succinyl-LL-2,6-diaminoheptanedioate + H2O <=> Succinate + LL-2,6-Diaminoheptanedioate (R02734, EC 3.5.1.18). Catalysed by succinyl-diaminopimelate desuccinylase: dapE (F7D14_12265).
LL-2,6-Diaminoheptanedioate <=> meso-2,6-Diaminoheptanedioate (R02735, EC 5.1.1.7). Catalysed by diaminopimelate epimerase: F7D14_12665.
meso-2,6-Diaminoheptanedioate <=> L-Lysine. meso-2,6-Diaminoheptanedioate <=> L-Lysine + CO2 (R00451, EC 4.1.1.20). Catalysed by diaminopimelate decarboxylase: lysA (F7D14_05360).
L-Fuculose 1-phosphate <=> (S)-Lactaldehyde + Glycerone phosphate. L-Fuculose 1-phosphate <=> Glycerone phosphate + (S)-Lactaldehyde (R02262, EC 4.1.2.17). Catalysed by L-fuculose-phosphate aldolase: F7D14_00855.
3-Hydroxy-3-(4-methylpent-3-en-1-yl)glutaryl-CoA <=> 7-Methyl-3-oxo-6-octenoyl-CoA. 3-Hydroxy-3-(4-methylpent-3-en-1-yl)glutaryl-CoA <=> 7-Methyl-3-oxo-6-octenoyl-CoA + Acetate (R08090, EC 4.1.3.4). Catalysed by hydroxymethylglutaryl-CoA lyase: F7D14_10430.
(2E)-5-Methylhexa-2,4-dienoyl-CoA <=> 3-Hydroxy-5-methylhex-4-enoyl-CoA. (2E)-5-Methylhexa-2,4-dienoyl-CoA + H2O <=> 3-Hydroxy-5-methylhex-4-enoyl-CoA (R08093, EC 4.2.1.17). Catalysed by enoyl-CoA hydratase: F7D14_00015; 3-hydroxyacyl-CoA dehydrogenase / enoyl-CoA hydratase / 3-hydroxybutyryl-CoA epimerase: F7D14_10560.
3-Hydroxy-5-methylhex-4-enoyl-CoA <=> 5-Methyl-3-oxo-4-hexenoyl-CoA. 3-Hydroxy-5-methylhex-4-enoyl-CoA + NAD+ <=> 5-Methyl-3-oxo-4-hexenoyl-CoA + NADH + H+ (R08094, EC 1.1.1.35). Catalysed by 3-hydroxyacyl-CoA dehydrogenase / enoyl-CoA hydratase / 3-hydroxybutyryl-CoA epimerase: F7D14_10560.
(S)-4-Hydroxymandelate <=> 4-Hydroxyphenylglyoxylate. (S)-4-Hydroxymandelate + Acceptor <=> 4-Hydroxyphenylglyoxylate + Reduced acceptor (R04160, EC 1.1.99.31). Catalysed by (S)-mandelate dehydrogenase: F7D14_04315.
4-Hydroxyphenylglyoxylate <=> 4-Hydroxybenzaldehyde. 4-Hydroxyphenylglyoxylate <=> 4-Hydroxybenzaldehyde + CO2 (R02672, EC 4.1.1.7). Catalysed by benzoylformate decarboxylase: F7D14_20475, F7D14_20640.
O-Phospho-L-serine <=> 3-Phosphonooxypyruvate. O-Phospho-L-serine + 2-Oxoglutarate <=> 3-Phosphonooxypyruvate + L-Glutamate (R04173, EC 2.6.1.52). Catalysed by phosphoserine aminotransferase: F7D14_05745.
2,3,4,5-Tetrahydrodipicolinate <=> (2S,4S)-4-Hydroxy-2,3,4,5-tetrahydrodipicolinate. 2,3,4,5-Tetrahydrodipicolinate + NAD+ + H2O <=> (2S,4S)-4-Hydroxy-2,3,4,5-tetrahydrodipicolinate + NADH + H+ (R04198, EC 1.17.1.8). Catalysed by 4-hydroxy-tetrahydrodipicolinate reductase: F7D14_15470.
2,3,4,5-Tetrahydrodipicolinate <=> (2S,4S)-4-Hydroxy-2,3,4,5-tetrahydrodipicolinate. 2,3,4,5-Tetrahydrodipicolinate + NADP+ + H2O <=> (2S,4S)-4-Hydroxy-2,3,4,5-tetrahydrodipicolinate + NADPH + H+ (R04199, EC 1.17.1.8). Catalysed by 4-hydroxy-tetrahydrodipicolinate reductase: F7D14_15470.
Protoanemonin <=> cis-Acetylacrylate. Protoanemonin + H2O <=> cis-Acetylacrylate (R05510, EC 3.1.1.45). Catalysed by carboxymethylenebutenolidase: F7D14_10085, F7D14_11910.
2,3,4,5-Tetrahydrodipicolinate <=> N-Succinyl-2-L-amino-6-oxoheptanedioate. Succinyl-CoA + 2,3,4,5-Tetrahydrodipicolinate + H2O <=> CoA + N-Succinyl-2-L-amino-6-oxoheptanedioate (R04365, EC 2.3.1.117). Catalysed by 2,3,4,5-tetrahydropyridine-2,6-dicarboxylate N-succinyltransferase: dapD (F7D14_12255).
N-Succinyl-LL-2,6-diaminoheptanedioate <=> N-Succinyl-2-L-amino-6-oxoheptanedioate. N-Succinyl-LL-2,6-diaminoheptanedioate + 2-Oxoglutarate <=> N-Succinyl-2-L-amino-6-oxoheptanedioate + L-Glutamate (R04475, EC 2.6.1.17). Catalysed by acetylornithine/N-succinyldiaminopimelate aminotransferase: F7D14_05195.
cis-4-Carboxymethylenebut-2-en-4-olide <=> 2-Maleylacetate. cis-4-Carboxymethylenebut-2-en-4-olide + H2O <=> 2-Maleylacetate (R03893, EC 3.1.1.45). Catalysed by carboxymethylenebutenolidase: F7D14_10085, F7D14_11910.
Chloroacetic acid <=> Glycolate. Chloroacetic acid + H2O <=> Glycolate + Hydrochloric acid (R05287, EC 3.8.1.3). Catalysed by haloacetate dehalogenase: F7D14_06610.
2-Chloroethanol <=> Chloroacetaldehyde. 2-Chloroethanol + 2 Ferricytochrome cL <=> Chloroacetaldehyde + 2 Ferrocytochrome cL + 2 H+ (R09128, EC 1.1.2.7). Catalysed by methanol dehydrogenase (cytochrome c) subunit 1: F7D14_04035; methanol dehydrogenase (cytochrome c) subunit 2: F7D14_04020.
trans-3-Chloro-2-propene-1-ol <=> trans-3-Chloroallyl aldehyde. trans-3-Chloro-2-propene-1-ol + NAD+ <=> trans-3-Chloroallyl aldehyde + NADH + H+ (R05233, EC 1.1.1.1). Catalysed by alcohol dehydrogenase, propanol-preferring: F7D14_02650.
cis-3-Chloro-2-propene-1-ol <=> cis-3-Chloroallyl aldehyde. cis-3-Chloro-2-propene-1-ol + NAD+ <=> cis-3-Chloroallyl aldehyde + NADH + H+ (R05234, EC 1.1.1.1). Catalysed by alcohol dehydrogenase, propanol-preferring: F7D14_02650.
Lactoyl-CoA <=> (S)-Lactate. Lactoyl-CoA + Acetate <=> (S)-Lactate + Acetyl-CoA (R05508, EC 2.8.3.1). Catalysed by propionate CoA-transferase: F7D14_06485.
cis-2-Chloro-4-carboxymethylenebut-2-en-1,4-olide <=> 2-Chloromaleylacetate. cis-2-Chloro-4-carboxymethylenebut-2-en-1,4-olide + H2O <=> 2-Chloromaleylacetate (R05511, EC 3.1.1.45). Catalysed by carboxymethylenebutenolidase: F7D14_10085, F7D14_11910.
trans-4-Carboxymethylenebut-2-en-4-olide <=> 2-Maleylacetate. trans-4-Carboxymethylenebut-2-en-4-olide + H2O <=> 2-Maleylacetate (R06838, EC 3.1.1.45). Catalysed by carboxymethylenebutenolidase: F7D14_10085, F7D14_11910.
N-Cyclohexylformamide <=> Cyclohexyl isocyanide. N-Cyclohexylformamide <=> Cyclohexyl isocyanide + H2O (R05771, EC 4.2.1.103). Catalysed by cyclohexyl-isocyanide hydratase: F7D14_14925, F7D14_17980.
(4S,7R)-4-Isopropenyl-7-methyl-2-oxo-oxepanone <=> (3S)-6-Hydroxy-3-isopropenyl-heptanoate. (4S,7R)-4-Isopropenyl-7-methyl-2-oxo-oxepanone + H2O <=> (3S)-6-Hydroxy-3-isopropenyl-heptanoate (R06392, EC 3.1.1.83). Catalysed by epsilon-lactone hydrolase: F7D14_05420, F7D14_13040, F7D14_18690.
2,5-Dichloro-carboxymethylenebut-2-en-4-olide <=> 2,5-Dichloro-4-oxohex-2-enedioate. 2,5-Dichloro-carboxymethylenebut-2-en-4-olide + H2O <=> 2,5-Dichloro-4-oxohex-2-enedioate (R06835, EC 3.1.1.45). Catalysed by carboxymethylenebutenolidase: F7D14_10085, F7D14_11910.
1-Hydroxymethylnaphthalene <=> 1-Naphthaldehyde. 1-Hydroxymethylnaphthalene + NAD+ <=> 1-Naphthaldehyde + NADH + H+ (R06917, EC 1.1.1.1). Catalysed by alcohol dehydrogenase, propanol-preferring: F7D14_02650.
(2-Naphthyl)methanol <=> 2-Naphthaldehyde. (2-Naphthyl)methanol + NAD+ <=> 2-Naphthaldehyde + NADH + H+ (R06927, EC 1.1.1.1). Catalysed by alcohol dehydrogenase, propanol-preferring: F7D14_02650.
2-Phenylacetamide <=> Phenylacetic acid. 2-Phenylacetamide + H2O <=> Phenylacetic acid + Ammonia (R02540, EC 3.5.1.4). Catalysed by amidase: F7D14_14070.
(S)-Mandelate <=> alpha-Oxo-benzeneacetic acid. (S)-Mandelate + FMN <=> alpha-Oxo-benzeneacetic acid + Reduced FMN (R07664, EC 1.1.99.31). Catalysed by (S)-mandelate dehydrogenase: F7D14_04315.
alpha-Oxo-benzeneacetic acid <=> Benzaldehyde. alpha-Oxo-benzeneacetic acid <=> Benzaldehyde + CO2 (R01764, EC 4.1.1.7). Catalysed by benzoylformate decarboxylase: F7D14_20475, F7D14_20640.
3-Hydroxy-5-oxohexanoate <=> 3-Hydroxy-5-oxohexanoyl-CoA. 3-Hydroxy-5-oxohexanoate + Acetyl-CoA <=> 3-Hydroxy-5-oxohexanoyl-CoA + Acetate (R07832, EC 2.8.3.8). Catalysed by acetate CoA/acetoacetate CoA-transferase alpha subunit: F7D14_09880; acetate CoA/acetoacetate CoA-transferase beta subunit: F7D14_09885.
Benzamide <=> Benzoate. Benzamide + H2O <=> Benzoate + Ammonia (R05590, EC 3.5.1.4). Catalysed by amidase: F7D14_14070.
2,4-Diamino-6-nitrotoluene <=> 2,4-Diamino-6-hydroxylaminotoluene (R08034, EC 1.12.99.6). Catalysed by hydrogenase large subunit: F7D14_04465, F7D14_21620; hydrogenase small subunit: F7D14_04460, F7D14_21615; uptake hydrogenase large subunit: F7D14_04510.
5-Fluoromuconolactone <=> 2-Maleylacetate. 5-Fluoromuconolactone + H2O <=> 2-Maleylacetate + Hydrofluoric acid (R08120, EC 3.1.1.45). Catalysed by carboxymethylenebutenolidase: F7D14_10085, F7D14_11910.
4-Fluoromuconolactone <=> 2-Maleylacetate. 4-Fluoromuconolactone + H2O <=> 2-Maleylacetate + Hydrofluoric acid (R08121, EC 3.1.1.45). Catalysed by carboxymethylenebutenolidase: F7D14_10085, F7D14_11910.
Ethanol <=> Acetaldehyde. Ethanol + 2 Ferricytochrome cL <=> Acetaldehyde + 2 Ferrocytochrome cL + 2 H+ (R09127, EC 1.1.2.7). Catalysed by methanol dehydrogenase (cytochrome c) subunit 1: F7D14_04035; methanol dehydrogenase (cytochrome c) subunit 2: F7D14_04020.
2,3,5-Trichlorodienelactone <=> 2,3,5-Trichloromaleylacetate. 2,3,5-Trichlorodienelactone + H2O <=> 2,3,5-Trichloromaleylacetate (R09136, EC 3.1.1.45). Catalysed by carboxymethylenebutenolidase: F7D14_10085, F7D14_11910.
3-Chloro-2-methyldienelactone <=> 3-Chloro-2-methylmaleylacetate. 3-Chloro-2-methyldienelactone + H2O <=> 3-Chloro-2-methylmaleylacetate (R09220, EC 3.1.1.45). Catalysed by carboxymethylenebutenolidase: F7D14_10085, F7D14_11910.
2-Chloro-5-methyl-cis-dienelactone <=> 2-Chloro-5-methylmaleylacetate. 2-Chloro-5-methyl-cis-dienelactone + H2O <=> 2-Chloro-5-methylmaleylacetate (R09222, EC 3.1.1.45). Catalysed by carboxymethylenebutenolidase: F7D14_10085, F7D14_11910.
Methanesulfonic acid <=> Sulfite. Methanesulfonic acid + Reduced FMN + Oxygen <=> FMN + Sulfite + H2O + Formaldehyde (R10206, EC 1.14.14.34, 1.14.14.5). Catalysed by FMN reductase: F7D14_08945.

## Other genes on the map
moxJ (F7D14_04030): mxaJ protein [K16254]
moxG (F7D14_04025): cytochrome c-L [K16255]

## Modules complete in this genome
Formaldehyde assimilation, serine pathway (M00346)
Assimilatory sulfate reduction, sulfate => H2S (M00176)
Assimilatory nitrate reduction, nitrate => ammonia (M00531)
Phosphate acetyltransferase-acetate kinase pathway, acetyl-CoA => acetate (M00579)
Methane oxidation, methanotroph, methane => formaldehyde (M00174)
CAM (Crassulacean acid metabolism), dark (M00168)
CAM (Crassulacean acid metabolism), light (M00169)
Nitrogen fixation, nitrogen => ammonia (M00175)
